Path2Models BMID000000140993: Reactions with no subsystem (part 4 of 6)
Organism: Planctomyces brasiliensis (strain ATCC 49424 / DSM 5305 / JCM 21570 / NBRC 103401 / IFAM 1448)
759 reactions and 626 genes.

395. MNXR64040_i, EC 1.1.1.100
   H(+) + a cis,cis-delta7,19-3-oxo-C38:2-[acp] + NADPH ⇌ a cis,cis-delta7,19-3-hydroxyC38:2-[acp] + NADP(+)  (intracellular)
   Genes: MetaCyc_GH5Q_762_MONOMER or MetaCyc_GH5Q_845_MONOMER or MetaCyc_GH5Q_1110_MONOMER or MetaCyc_GH5Q_1783_MONOMER or MetaCyc_GH5Q_2314_MONOMER or MetaCyc_GH5Q_2409_MONOMER or MetaCyc_GH5Q_2745_MONOMER or MetaCyc_GH5Q_2898_MONOMER or MetaCyc_GH5Q_2972_MONOMER or MetaCyc_GH5Q_3299_MONOMER or MetaCyc_GH5Q_3323_MONOMER or MetaCyc_GH5Q_3510_MONOMER or MetaCyc_GH5Q_3801_MONOMER or MetaCyc_GH5Q_3899_MONOMER or MetaCyc_GH5Q_3970_MONOMER

396. MNXR24381_i, EC 1.3.1.-
   a (1'-hydroxy-3',5'-dioxo-2'-(3''-oxobutanoyl)cyclohexyl)-3,5-dioxohexanethioate-[PKS-acp] + NADPH ⇌ a (1',5'-dihydroxy-3'-oxo-2'-(3''-oxobutanoyl)cyclohexyl)-3,5-dioxohexanethioate-[PKS-acp] + NADP(+)  (intracellular)
   Genes: MetaCyc_GH5Q_377_MONOMER or MetaCyc_GH5Q_2070_MONOMER or MetaCyc_GH5Q_2465_MONOMER

397. MNXR64074_i, EC 1.1.1.100
   H(+) + a cis,cis-delta21,39-3-oxo-C58:2-[acp] + NADPH ⇌ a cis,cis-delta21,39-3-hydroxyC58:2-[acp] + NADP(+)  (intracellular)
   Genes: MetaCyc_GH5Q_762_MONOMER or MetaCyc_GH5Q_845_MONOMER or MetaCyc_GH5Q_1110_MONOMER or MetaCyc_GH5Q_1783_MONOMER or MetaCyc_GH5Q_2314_MONOMER or MetaCyc_GH5Q_2409_MONOMER or MetaCyc_GH5Q_2745_MONOMER or MetaCyc_GH5Q_2898_MONOMER or MetaCyc_GH5Q_2972_MONOMER or MetaCyc_GH5Q_3299_MONOMER or MetaCyc_GH5Q_3323_MONOMER or MetaCyc_GH5Q_3510_MONOMER or MetaCyc_GH5Q_3801_MONOMER or MetaCyc_GH5Q_3899_MONOMER or MetaCyc_GH5Q_3970_MONOMER

398. MNXR64085_i, EC 1.1.1.100
   H(+) + a cis,cis-delta11,29-3-oxo-C48:2-[acp] + NADPH ⇌ a cis,cis-delta11,29-3-hydroxy C48:2-[acp] + NADP(+)  (intracellular)
   Genes: MetaCyc_GH5Q_762_MONOMER or MetaCyc_GH5Q_845_MONOMER or MetaCyc_GH5Q_1110_MONOMER or MetaCyc_GH5Q_1783_MONOMER or MetaCyc_GH5Q_2314_MONOMER or MetaCyc_GH5Q_2409_MONOMER or MetaCyc_GH5Q_2745_MONOMER or MetaCyc_GH5Q_2898_MONOMER or MetaCyc_GH5Q_2972_MONOMER or MetaCyc_GH5Q_3299_MONOMER or MetaCyc_GH5Q_3323_MONOMER or MetaCyc_GH5Q_3510_MONOMER or MetaCyc_GH5Q_3801_MONOMER or MetaCyc_GH5Q_3899_MONOMER or MetaCyc_GH5Q_3970_MONOMER

399. MNXR20965_i, EC 1.1.1.100
   H(+) + a 3-oxo-cis-Δ7-tetradecenoyl-[acp] + NADPH ⇌ a 3R-hydroxy cis Δ7-tetradecenoyl-[acp] + NADP(+)  (intracellular)
   Genes: MetaCyc_GH5Q_762_MONOMER or MetaCyc_GH5Q_845_MONOMER or MetaCyc_GH5Q_1110_MONOMER or MetaCyc_GH5Q_1783_MONOMER or MetaCyc_GH5Q_2314_MONOMER or MetaCyc_GH5Q_2409_MONOMER or MetaCyc_GH5Q_2745_MONOMER or MetaCyc_GH5Q_2898_MONOMER or MetaCyc_GH5Q_2972_MONOMER or MetaCyc_GH5Q_3299_MONOMER or MetaCyc_GH5Q_3323_MONOMER or MetaCyc_GH5Q_3510_MONOMER or MetaCyc_GH5Q_3801_MONOMER or MetaCyc_GH5Q_3899_MONOMER or MetaCyc_GH5Q_3970_MONOMER

400. MNXR20966_i, EC 4.2.1.59
   a 3R-hydroxy cis Δ7-tetradecenoyl-[acp] ⇌ a trans-Δ3-cis-Δ7-tetradecenoyl-[acp] + H2O  (intracellular)
   Genes: MetaCyc_GH5Q_1044_MONOMER or MetaCyc_GH5Q_2055_MONOMER

401. MNXR20967_i, EC 1.3.1.10
   H(+) + a trans-Δ3-cis-Δ7-tetradecenoyl-[acp] + NADPH ⇌ a cis-Δ7-tetradecenoyl-[acp] + NADP(+)  (intracellular)

402. MNXR37316_i, EC 2.3.1.41
   a 3-oxo-cis-Δ9-hexadecenoyl-[acp] + CO(2) + holo-[acyl-carrier protein] ⇌ a cis-Δ7-tetradecenoyl-[acp] + a malonyl-[acp]  (intracellular)

403. MNXR37884_i, EC 2.3.1.41
   CO(2) + a 3-oxo-myristoyl-[acp] + holo-[acyl-carrier protein] ⇌ a dodecanoyl-[acp] + a malonyl-[acp]  (intracellular)

404. MNXR37881_i, EC 2.3.1.41
   CO(2) + a 3-oxo-octanoyl-[acp] + holo-[acyl-carrier protein] ⇌ a malonyl-[acp] + a hexanoyl-[acp]  (intracellular)

405. MNXR24531_i, EC 2.3.1.41
   CoA + CO(2) + a 3-oxo-behenoyl-[acp] ⇌ icosanoyl-CoA(4-) + a malonyl-[acp]  (intracellular)
   Genes: MetaCyc_GH5Q_4775_MONOMER or MetaCyc_GH5Q_2359_MONOMER or MetaCyc_GH5Q_2533_MONOMER or MetaCyc_GH5Q_2969_MONOMER or MetaCyc_GH5Q_3496_MONOMER or MetaCyc_GH5Q_4134_MONOMER

406. MNXR61508_i, EC 2.3.1.41
   CO(2) + a 3-oxoacyl-[acp] + holo-[acyl-carrier protein] ⇌ a malonyl-[acp] + acyl-[acyl-carrier protein]  (intracellular)
   Genes: MetaCyc_GH5Q_2359_MONOMER or MetaCyc_GH5Q_2533_MONOMER or MetaCyc_GH5Q_2969_MONOMER or MetaCyc_GH5Q_3496_MONOMER or MetaCyc_GH5Q_4134_MONOMER

407. MNXR47463_i, EC 2.3.1.41
   CO(2) + an acetoacetyl-[acp] + holo-[acyl-carrier protein] ⇌ acetyl-[acyl-carrier protein] + a malonyl-[acp]  (intracellular)
   Genes: MetaCyc_GH5Q_4775_MONOMER

408. MNXR37883_i, EC 2.3.1.41
   CO(2) + a 3-oxo-dodecanoyl-[acp] + holo-[acyl-carrier protein] ⇌ a decanoyl-[acp] + a malonyl-[acp]  (intracellular)

409. MNXR63795_i, EC 2.3.1.41
   H(+) + a decanoyl-[acp] + malonyl-CoA ⇌ CoA + CO(2) + a 3-oxo-dodecanoyl-[acp]  (intracellular)
   Genes: MetaCyc_GH5Q_2359_MONOMER or MetaCyc_GH5Q_2533_MONOMER or MetaCyc_GH5Q_2969_MONOMER or MetaCyc_GH5Q_3496_MONOMER or MetaCyc_GH5Q_4134_MONOMER

410. MNXR63793_i, EC 2.3.1.41
   H(+) + a hexanoyl-[acp] + malonyl-CoA ⇌ CoA + CO(2) + a 3-oxo-octanoyl-[acp]  (intracellular)
   Genes: MetaCyc_GH5Q_2359_MONOMER or MetaCyc_GH5Q_2533_MONOMER or MetaCyc_GH5Q_2969_MONOMER or MetaCyc_GH5Q_3496_MONOMER or MetaCyc_GH5Q_4134_MONOMER

411. MNXR63796_i, EC 2.3.1.41
   H(+) + a dodecanoyl-[acp] + malonyl-CoA ⇌ CoA + CO(2) + a 3-oxo-myristoyl-[acp]  (intracellular)
   Genes: MetaCyc_GH5Q_2359_MONOMER or MetaCyc_GH5Q_2533_MONOMER or MetaCyc_GH5Q_2969_MONOMER or MetaCyc_GH5Q_3496_MONOMER or MetaCyc_GH5Q_4134_MONOMER

412. MNXR63792_i, EC 2.3.1.41
   H(+) + a butyryl-[acp] + malonyl-CoA ⇌ CoA + CO(2) + a 3-oxo-hexanoyl-[acp]  (intracellular)
   Genes: MetaCyc_GH5Q_2359_MONOMER or MetaCyc_GH5Q_2533_MONOMER or MetaCyc_GH5Q_2969_MONOMER or MetaCyc_GH5Q_3496_MONOMER or MetaCyc_GH5Q_4134_MONOMER

413. MNXR37880_i, EC 2.3.1.41
   CO(2) + a 3-oxo-hexanoyl-[acp] + holo-[acyl-carrier protein] ⇌ a butyryl-[acp] + a malonyl-[acp]  (intracellular)

414. MNXR23948_i, EC 1.3.1.9
   H(+) + NADH(2-) + a crotonyl-[acp] ⇌ a butyryl-[acp] + NAD(+)  (intracellular)
   Genes: MetaCyc_GH5Q_855_MONOMER or MetaCyc_GH5Q_1286_MONOMER

415. MNXR23934_i, EC 1.3.1.9
   H(+) + NADH(2-) + a trans-octadec-2-enoyl-[acp] ⇌ a stearoyl-[acp] + NAD(+)  (intracellular)
   Genes: MetaCyc_GH5Q_855_MONOMER or MetaCyc_GH5Q_1286_MONOMER

416. MNXR63775_i, EC 3.1.2.14
   H2O + a stearoyl-[acp] ⇌ H(+) + stearate + holo-[acyl-carrier protein]  (intracellular)

417. MNXR62017_i, EC 2.3.1.39
   H(+) + holo-[acyl-carrier protein] + malonyl-CoA ⇌ CoA + a malonyl-[acp]  (intracellular)
   Genes: MetaCyc_GH5Q_2541_MONOMER

418. MNXR64018_i, EC 2.3.1.41
   a cis-delta19-C38:1-[acp] + a malonyl-[acp] ⇌ a cis-delta21-3-oxo-C40:1-[acp] + CO(2) + holo-[acyl-carrier protein]  (intracellular)

419. MNXR64043_i, EC 1.1.1.100
   H(+) + a cis-delta21-3-oxo-C40:1-[acp] + NADPH ⇌ a cis-delta21-3-hydroxyC40:1-[acp] + NADP(+)  (intracellular)

420. MNXR23892_i, EC 1.1.1.100
   H(+) + a 3-oxo-cis-vaccenoyl-[acp] + NADPH ⇌ a (R)-3-hydroxy-cis-vaccenoyl-[acp] + NADP(+)  (intracellular)

421. MNXR23893_i, EC 4.2.1.59
   a (R)-3-hydroxy-cis-vaccenoyl-[acp] ⇌ a cis-vaccen-2-enoyl-[acp] + H2O  (intracellular)
   Genes: MetaCyc_GH5Q_1044_MONOMER or MetaCyc_GH5Q_2055_MONOMER

422. MNXR64031_i, EC 1.1.1.100
   H(+) + a cis,cis-delta13,25-3-oxo-C44:2-[acp] + NADPH ⇌ a cis,cis-delta13,25-3-hydroxyC44:2-[acp] + NADP(+)  (intracellular)
   Genes: MetaCyc_GH5Q_762_MONOMER or MetaCyc_GH5Q_845_MONOMER or MetaCyc_GH5Q_1110_MONOMER or MetaCyc_GH5Q_1783_MONOMER or MetaCyc_GH5Q_2314_MONOMER or MetaCyc_GH5Q_2409_MONOMER or MetaCyc_GH5Q_2745_MONOMER or MetaCyc_GH5Q_2898_MONOMER or MetaCyc_GH5Q_2972_MONOMER or MetaCyc_GH5Q_3299_MONOMER or MetaCyc_GH5Q_3323_MONOMER or MetaCyc_GH5Q_3510_MONOMER or MetaCyc_GH5Q_3801_MONOMER or MetaCyc_GH5Q_3899_MONOMER or MetaCyc_GH5Q_3970_MONOMER

423. RXN-13926
   a 3beta-hydroxy-4alpha-carboxysteroid: + NADP(+) ⇌ 3-oxosteroid + NADPH + CO(2)  (intracellular)
   Genes: MetaCyc_GH5Q_4700_MONOMER

424. MNXR24112_i, EC 1.2.4.1
   H(+) + pyruvate + a [pyruvate dehydrogenase E2 protein] N6-lipoyl-L-lysine ⇌ CO(2) + a [pyruvate dehydrogenase E2 protein] N6-S-acetyldihydrolipoyl-L-lysine  (intracellular)
   Genes: MetaCyc_GH5Q_4584_MONOMER

425. MNXR62612_i
   Thiamine diphosphate + a [pyruvate dehydrogenase E2 protein] N6-S-acetyldihydrolipoyl-L-lysine ⇌ a [pyruvate dehydrogenase E2 protein] N6-lipoyl-L-lysine + 2-Hydroxyethyl-ThPP  (intracellular)
   Genes: MetaCyc_GH5Q_4584_MONOMER

426. 2-Acetolactate pyruvate-lyase (carboxylating), EC 2.2.1.6
   pyruvate + 2-Hydroxyethyl-ThPP ⇌ H(+) + 2-acetyllactate + Thiamine diphosphate  (intracellular)
   Genes: Plabr_2340 or Plabr_3489

427. MNXR63289_i
   H(+) + 2-acetyllactate + an oxidized electron acceptor ⇌ CO(2) + butane-2,3-dione + AH2  (intracellular)

428. MNXR62255_i
   2 H(+) + ascorbate + an oxidized electron acceptor ⇌ AH2 + Ascorbate radical  (intracellular)

429. MNXR57496_i, EC 1.11.1.11
   H(+) + ascorbate + L-dehydroascorbate ⇌ 2 Ascorbate radical  (intracellular)

430. MNXR56782_i, EC 1.11.1.11
   2 H2O + 2 Ascorbate radical ⇌ 2 H(+) + 2 ascorbate + hydrogen peroxide  (intracellular)

431. MNXR22154_i, EC 1.11.1.11
   H(+) + 2 ascorbate + hydrogen peroxide ⇌ ascorbate + 2 H2O + L-dehydroascorbate  (intracellular)

432. MNXR22392_i
   H(+) + H2O + L-dehydroascorbate ⇌ dehydroascorbate (bicyclic form)  (intracellular)

433. MNXR22397_i
   3 H(+) + cyclic-2,3-O-oxalyl-L-threonate ⇌ dehydroascorbate (bicyclic form)  (intracellular)

434. MNXR22391_i
   H(+) + 2,3-diketogulonate ⇌ dehydroascorbate (bicyclic form)  (intracellular)

435. MNXR22393_i
   3 H(+) + L-threonate + oxalate(2-) ⇌ hydrogen peroxide + dehydroascorbate (bicyclic form)  (intracellular)

436. MNXR64033_i, EC 2.3.1.41
   a cis-delta7-C26:1-[acp] + a malonyl-[acp] ⇌ a cis-delta9-3-oxo-C28:1-[acp] + CO(2) + holo-[acyl-carrier protein]  (intracellular)

437. MNXR64035_i, EC 1.1.1.100
   H(+) + a cis-delta9-3-oxo-C28:1-[acp] + NADPH ⇌ a cis-delta9-3-hydroxyC28:1-[acp] + NADP(+)  (intracellular)

438. MNXR23882_i, EC 1.1.1.100
   H(+) + NADPH + a 3-oxo-palmitoyl-[acp] ⇌ an (R)-3-hydroxypalmitoyl-[acp] + NADP(+)  (intracellular)

439. MNXR20008_i, EC 4.2.1.59
   H2O + a trans hexadecenoyl-[acp] ⇌ an (R)-3-hydroxypalmitoyl-[acp]  (intracellular)
   Genes: MetaCyc_GH5Q_1044_MONOMER or MetaCyc_GH5Q_2055_MONOMER

440. MNXR64021_i, EC 1.1.1.100
   H(+) + a cis-delta11-3-oxo-C30:1-[acp] + NADPH ⇌ a cis-delta11-3-hydroxyC30:1-[acp] + NADP(+)  (intracellular)

441. MNXR64079_i, EC 1.1.1.100
   H(+) + a cis,cis-delta17,29-3-oxo-C48:2-[acp] + NADPH ⇌ a cis,cis-delta17,29-3-hydroxyC48:2-[acp] + NADP(+)  (intracellular)
   Genes: MetaCyc_GH5Q_762_MONOMER or MetaCyc_GH5Q_845_MONOMER or MetaCyc_GH5Q_1110_MONOMER or MetaCyc_GH5Q_1783_MONOMER or MetaCyc_GH5Q_2314_MONOMER or MetaCyc_GH5Q_2409_MONOMER or MetaCyc_GH5Q_2745_MONOMER or MetaCyc_GH5Q_2898_MONOMER or MetaCyc_GH5Q_2972_MONOMER or MetaCyc_GH5Q_3299_MONOMER or MetaCyc_GH5Q_3323_MONOMER or MetaCyc_GH5Q_3510_MONOMER or MetaCyc_GH5Q_3801_MONOMER or MetaCyc_GH5Q_3899_MONOMER or MetaCyc_GH5Q_3970_MONOMER

442. reduced-riboflavin:NADP+ oxidoreductase, EC 1.5.1.30, 1.5.1.41
   2 H(+) + riboflavin + NADPH ⇌ H(+) + reduced riboflavin + NADP(+)  (intracellular)
   Genes: MetaCyc_GH5Q_1336_MONOMER or MetaCyc_GH5Q_2416_MONOMER

443. 3beta-hydroxy-4beta-methyl-5alpha-cholest-7-ene-4alpha-carboxylate:NADP+ 3-oxidoreductase (decarboxylating), EC 1.1.1.170
   CO(2) + 4alpha-methyllathosterone + NADPH ⇌ NADP(+) + 3beta-hydroxy-4beta-methyl-5alpha-cholest-7-ene-4alpha-carboxylate  (intracellular)

444. MNXR64138_i, EC 1.1.1.170
   CO(2) + zymosterone + NADPH ⇌ NADP(+) + 4-carboxyzymosterol  (intracellular)

445. MNXR5632_i, EC 1.1.1.-, 1.1.1.42
   H(+) + oxalatosuccinate(3-) + NADPH ⇌ D-threo-isocitrate(3-) + NADP(+)  (intracellular)
   Genes: MetaCyc_GH5Q_2345_MONOMER

446. MNXR444_i, EC 4.2.1.3
   H2O + cis-aconitate(3-) ⇌ D-threo-isocitrate(3-)  (intracellular)
   Genes: MetaCyc_GH5Q_1993_MONOMER

447. RXN-14047
   citrate ⇌ D-threo-isocitrate(3-)  (intracellular)
   Genes: MetaCyc_GH5Q_1993_MONOMER

448. MNXR37414_i, EC 2.3.1.47
   H(+) + a pimelyl-[acp] + L-alanine zwitterion ⇌ 8-amino-7-oxononanoic acid zwitterion + CO(2) + holo-[acyl-carrier protein]  (intracellular)
   Genes: MetaCyc_GH5Q_353_MONOMER

449. MNXR64016_i, EC 2.3.1.179
   a cis,cis-delta13,31-C50:2-[acp] + a malonyl-[acp] ⇌ a cis,cis-delta15,33-3-oxo-C52:2-[acp] + CO(2) + holo-[acyl-carrier protein]  (intracellular)
   Genes: MetaCyc_GH5Q_670_MONOMER or MetaCyc_GH5Q_2871_MONOMER

450. MNXR64070_i, EC 2.3.1.179
   a cis,cis-delta11,23-3-oxo-C42:2-[acp] + CO(2) + holo-[acyl-carrier protein] ⇌ a cis,cis-delta9,21-C40:2-[acp] + a malonyl-[acp]  (intracellular)
   Genes: MetaCyc_GH5Q_670_MONOMER or MetaCyc_GH5Q_2871_MONOMER

451. MNXR64081_i, EC 2.3.1.179
   a cis,cis-delta3,21-C40:2-[acp] + a malonyl-[acp] ⇌ a cis,cis-delta5,23-3-oxo-C42:2-[acp] + CO(2) + holo-[acyl-carrier protein]  (intracellular)
   Genes: MetaCyc_GH5Q_670_MONOMER or MetaCyc_GH5Q_2871_MONOMER

452. MNXR64090_i, EC 2.3.1.179
   a cis,cis-delta15,33-C52:2-[acp] + a malonyl-[acp] ⇌ a cis,cis-delta17,35-3-oxo-C54:2-[acp] + CO(2) + holo-[acyl-carrier protein]  (intracellular)
   Genes: MetaCyc_GH5Q_670_MONOMER or MetaCyc_GH5Q_2871_MONOMER

453. MNXR64030_i, EC 2.3.1.179
   a cis,cis-delta3,15-C34:2-[acp] + a malonyl-[acp] ⇌ a cis,cis-delta5,17-3-oxo-C36:2-[acp] + CO(2) + holo-[acyl-carrier protein]  (intracellular)
   Genes: MetaCyc_GH5Q_670_MONOMER or MetaCyc_GH5Q_2871_MONOMER

454. MNXR64046_i, EC 2.3.1.179
   a cis,cis-delta11,23-C42:2-[acp] + a malonyl-[acp] ⇌ a cis,cis-delta13,25-3-oxo-C44:2-[acp] + CO(2) + holo-[acyl-carrier protein]  (intracellular)
   Genes: MetaCyc_GH5Q_670_MONOMER or MetaCyc_GH5Q_2871_MONOMER

455. MNXR64060_i, EC 2.3.1.179
   a cis,cis-delta13,25-C44:2-[acp] + a malonyl-[acp] ⇌ a cis,cis-delta15,27-3-oxo-C46:2-[acp] + CO(2) + holo-[acyl-carrier protein]  (intracellular)
   Genes: MetaCyc_GH5Q_670_MONOMER or MetaCyc_GH5Q_2871_MONOMER

456. MNXR64087_i, EC 2.3.1.179
   a cis,cis-delta17,29-C48:2-[acp] + a malonyl-[acp] ⇌ a cis,cis-delta19,31-3-oxo-C50:2-[acp] + CO(2) + holo-[acyl-carrier protein]  (intracellular)
   Genes: MetaCyc_GH5Q_670_MONOMER or MetaCyc_GH5Q_2871_MONOMER

457. MNXR64055_i, EC 2.3.1.179
   a cis,cis-delta17,35-C54:2-[acp] + a malonyl-[acp] ⇌ a cis,cis-delta19,37-3-oxo-C56:2-[acp] + CO(2) + holo-[acyl-carrier protein]  (intracellular)
   Genes: MetaCyc_GH5Q_670_MONOMER or MetaCyc_GH5Q_2871_MONOMER

458. MNXR64023_i, EC 2.3.1.179
   a cis,cis-delta7,19-C38:2-[acp] + a malonyl-[acp] ⇌ a cis,cis-delta9,21-3-oxo-C40:2-[acp] + CO(2) + holo-[acyl-carrier protein]  (intracellular)
   Genes: MetaCyc_GH5Q_670_MONOMER or MetaCyc_GH5Q_2871_MONOMER

459. MNXR64010_i, EC 2.3.1.179
   a cis,cis-delta11,29-C48:2-[acp] + a malonyl-[acp] ⇌ a cis,cis-delta13,31-3-oxo-C50:2-[acp] + CO(2) + holo-[acyl-carrier protein]  (intracellular)
   Genes: MetaCyc_GH5Q_670_MONOMER or MetaCyc_GH5Q_2871_MONOMER

460. MNXR64076_i, EC 2.3.1.179
   a cis,cis-delta15,27-C46:2-[acp] + a malonyl-[acp] ⇌ a cis,cis-delta17,29-3-oxo-C48:2-[acp] + CO(2) + holo-[acyl-carrier protein]  (intracellular)
   Genes: MetaCyc_GH5Q_670_MONOMER or MetaCyc_GH5Q_2871_MONOMER

461. MNXR64048_i, EC 2.3.1.179
   a cis,cis-delta5,23-C42:2-[acp] + a malonyl-[acp] ⇌ a cis,cis-delta7,25-3-oxo-C44:2-[acp] + CO(2) + holo-[acyl-carrier protein]  (intracellular)
   Genes: MetaCyc_GH5Q_670_MONOMER or MetaCyc_GH5Q_2871_MONOMER

462. MNXR37931_i
   a cis-Δ3-decenoyl-[acp] + a malonyl-[acp] ⇌ a 3-oxo-cis-Δ5-dodecenoyl-[acp] + CO(2) + holo-[acyl-carrier protein]  (intracellular)
   Genes: MetaCyc_GH5Q_4775_MONOMER

463. MNXR64088_i, EC 2.3.1.179
   a cis,cis-delta5,17-C36:2-[acp] + a malonyl-[acp] ⇌ a cis,cis-delta7,19-3-oxo-C38:2-[acp] + CO(2) + holo-[acyl-carrier protein]  (intracellular)
   Genes: MetaCyc_GH5Q_670_MONOMER or MetaCyc_GH5Q_2871_MONOMER

464. MNXR64071_i, EC 2.3.1.179
   a malonyl-[acp] + a cis,cis-delta19-37-C56:2-[acp] ⇌ a cis,cis-delta21,39-3-oxo-C58:2-[acp] + CO(2) + holo-[acyl-carrier protein]  (intracellular)
   Genes: MetaCyc_GH5Q_670_MONOMER or MetaCyc_GH5Q_2871_MONOMER

465. MNXR64082_i, EC 2.3.1.179
   a cis,cis-delta11,29-3-oxo-C48:2-[acp] + CO(2) + holo-[acyl-carrier protein] ⇌ a cis,cis-delta9,27-C46:2-[acp] + a malonyl-[acp]  (intracellular)
   Genes: MetaCyc_GH5Q_670_MONOMER or MetaCyc_GH5Q_2871_MONOMER

466. MNXR64069_i, EC 2.3.1.179
   a cis,cis-delta7,25-C44:2-[acp] + a malonyl-[acp] ⇌ a cis,cis-delta9,27-3-oxo-C46:2-[acp] + CO(2) + holo-[acyl-carrier protein]  (intracellular)
   Genes: MetaCyc_GH5Q_670_MONOMER or MetaCyc_GH5Q_2871_MONOMER

467. MNXR37887_i, EC 3.1.2.14
   H2O + a palmitoyl-[acp] ⇌ H(+) + palmitate + holo-[acyl-carrier protein]  (intracellular)

468. MNXR38093_i, EC 2.3.1.191
   H(+) + UDP-2,3-bis(3-hydroxytetradecanoyl)-D-glucosamine(2-) + holo-[acyl-carrier protein] ⇌ UDP-3-O-[(3R)-3-hydroxytetradecanoyl]-D-glucosamine(1-) + an (3R)-3-hydroxymyristoyl-[acp]  (intracellular)
   Genes: MetaCyc_GH5Q_4622_MONOMER

469. 2-oxo-acid carboxy-lyase (aldehyde-forming), EC 4.1.1.1
   H(+) + a 2-oxocarboxylate ⇌ CO(2) + aldehyde  (intracellular)
   Genes: MetaCyc_GH5Q_342_MONOMER

470. RCH2NH2:oxygen oxidoreductase(deaminating)(flavin-containing), EC 1.4.3.10, 1.4.3.12, 1.4.3.21, 1.4.3.22, 1.4.3.4, 1.4.3.5, 1.4.3.8
   H2O + dioxygen + an alkylamine ⇌ H(+) + NH4(+) + hydrogen peroxide + aldehyde  (intracellular)
   Genes: MetaCyc_GH5Q_2061_MONOMER or MetaCyc_GH5Q_2942_MONOMER

471. MNXR61471_i, EC 1.7.2.2
   7 H(+) + nitrite + 6 a reduced c-type cytochrome ⇌ NH4(+) + 2 H2O + 6 ferricytochrome c  (intracellular)
   Genes: MetaCyc_GH5Q_4356_MONOMER

472. MNXR61915_i, EC 1.11.1.5
   2 H2O + 2 ferricytochrome c ⇌ 2 a reduced c-type cytochrome + hydrogen peroxide  (intracellular)
   Genes: MetaCyc_GH5Q_2528_MONOMER or MetaCyc_GH5Q_2602_MONOMER or MetaCyc_GH5Q_3943_MONOMER

473. MNXR61976_i, EC 1.7.2.-
   H2O + 2 ferricytochrome c + hydroxylamine ⇌ 5 H(+) + nitrite + 2 a reduced c-type cytochrome  (intracellular)

474. MNXR63084_i
   a reduced c-type cytochrome + an oxidized cytochrome c554 ⇌ a reduced cytochrome c554 + ferricytochrome c  (intracellular)

475. MNXR61999_i, EC 1.1.2.3
   (S)-lactate + 2 ferricytochrome c ⇌ 2 a reduced c-type cytochrome + pyruvate  (intracellular)
   Genes: MetaCyc_GH5Q_1675_MONOMER

476. MNXR61914_i, EC 1.9.3.1
   2 H2O + 4 ferricytochrome c ⇌ 4 a reduced c-type cytochrome + dioxygen  (intracellular)
   Genes: MetaCyc_GH5Q_2294_MONOMER or MetaCyc_GH5Q_2297_MONOMER or MetaCyc_GH5Q_2298_MONOMER or MetaCyc_GH5Q_4727_MONOMER or MetaCyc_GH5Q_4729_MONOMER or MetaCyc_GH5Q_4731_MONOMER or MetaCyc_GH5Q_3091_MONOMER or MetaCyc_GH5Q_4728_MONOMER

477. MNXR61920_i, EC 1.1.2.4
   2 H(+) + 2 a reduced c-type cytochrome + pyruvate ⇌ 2 ferricytochrome c + (R)-lactate  (intracellular)
   Genes: MetaCyc_GH5Q_4004_MONOMER or MetaCyc_GH5Q_4414_MONOMER

478. MNXR49244_i, EC 1.1.5.-
   pyruvate + an electron-transfer-related quinol ⇌ an electron-transfer-related quinone + (R)-lactate  (intracellular)

479. MNXR49456_i
   7,7',9,9'-tetra-cis-lycopene + an electron-transfer-related quinol ⇌ an electron-transfer-related quinone + 7,9,9'-tri-cis-neurosporene  (intracellular)
   Genes: MetaCyc_GH5Q_2251_MONOMER

480. MNXR49455_i
   9,9'-di-cis-zeta-carotene + an electron-transfer-related quinone ⇌ 7,9,9'-tri-cis-neurosporene + an electron-transfer-related quinol  (intracellular)
   Genes: MetaCyc_GH5Q_2251_MONOMER

481. MNXR49572_i, EC 1.3.5.6
   9,9'-di-cis-zeta-carotene + 2 an electron-transfer-related quinone ⇌ 7,7',9,9'-tetra-cis-lycopene + 2 an electron-transfer-related quinol  (intracellular)
   Genes: MetaCyc_GH5Q_2251_MONOMER

482. superoxide:superoxide oxidoreductase, EC 1.15.1.1
   2 H(+) + 2 superoxide ⇌ hydrogen peroxide + dioxygen  (intracellular)
   Genes: MetaCyc_GH5Q_2751_MONOMER or MetaCyc_GH5Q_4562_MONOMER

483. L-phenylalanine,tetrahydrobiopterin:oxygen oxidoreductase(4-hydroxylating), EC 1.14.16.1
   5,6,7,8-tetrahydrobiopterin + dioxygen + L-phenylalanine ⇌ 4a-hydroxytetrahydrobiopterin + L-tyrosine zwitterion  (intracellular)

484. R07465
   2-iminoacetate + C15815 + L-tyrosine zwitterion ⇌ 4-methyl-5-(2-phosphonatooxyethyl)thiazole(2-)  (intracellular)
   Genes: Plabr_4026

485. R07464
   4-methyl-5-(2-phosphonatooxyethyl)thiazole(2-) ⇌ C15815 + 1-deoxy-D-xylulose 5-phosphate(2-) + L-tyrosine zwitterion  (intracellular)
   Genes: Plabr_4026

486. MNXR24802_i, EC 2.8.1.10
   2-iminoacetate + 1-deoxy-D-xylulose 5-phosphate(2-) + a thiocarboxy-adenylated-[ThiS-Protein] ⇌ a ThiS sulfur-carrier protein + 2 H2O + (R,Z)- 2-(2-carboxy-4-methylthiazol-5(2H)-ylidene)ethyl phosphate  (intracellular)

487. MNXR24017_i, EC 2.7.7.73
   diphosphate(3-) + a carboxy-adenylated-[ThiS sulfur-carrier protein] ⇌ a ThiS sulfur-carrier protein + ATP  (intracellular)

488. MNXR62641_i, EC 2.5.1.3
   2 H(+) + 2-Methyl-4-amino-5-hydroxymethylpyrimidine diphosphate + (R,Z)- 2-(2-carboxy-4-methylthiazol-5(2H)-ylidene)ethyl phosphate ⇌ diphosphate(3-) + CO(2) + thiamine(1+) monophosphate(2-)  (intracellular)
   Genes: MetaCyc_GH5Q_4106_MONOMER

489. pyruvate carboxy-lyase (acetaldehyde-forming), EC 4.1.1.1, 4.1.1.7, 4.1.1.72, 4.1.1.74, 4.1.1.82
   H(+) + pyruvate ⇌ CO(2) + acetaldehyde  (intracellular)

490. fluoroacetaldehyde:L-threonine aldehydetransferase, EC 2.2.1.8
   4-fluoro-L-threonine zwitterion + acetaldehyde ⇌ L-threonine zwitterion + fluoroacetaldehyde  (intracellular)
   Genes: MetaCyc_GH5Q_2917_MONOMER

491. MNXR21689_i
   fluoroacetaldehyde + glycerone phosphate ⇌ 5-fluoro-5-deoxy-d-ribulose-1-phosphate  (intracellular)

492. MNXR21688_i, EC 5.3.1.-
   5-fluoro-5-deoxy-D-ribose-1-phosphate ⇌ 5-fluoro-5-deoxy-d-ribulose-1-phosphate  (intracellular)
   Genes: MetaCyc_GH5Q_131_MONOMER

493. MNXR1047_i, EC 1.11.1.6
   2 H2O + acetaldehyde ⇌ hydrogen peroxide + ethanol  (intracellular)
   Genes: MetaCyc_GH5Q_3325_MONOMER or MetaCyc_GH5Q_3949_MONOMER

494. MNXR23435_i, EC 3.1.3.1
   ethanol + phosphate ⇌ ethyl phosphate(2-) + H2O  (intracellular)
   Genes: MetaCyc_GH5Q_1472_MONOMER or MetaCyc_GH5Q_3261_MONOMER or MetaCyc_GH5Q_3337_MONOMER or MetaCyc_GH5Q_4352_MONOMER

495. MNXR62047_i, EC 2.3.1.74
   3 H(+) + 4-coumaroyl-CoA + 3 malonyl-CoA ⇌ 4 CoA + 2',4,4',6'-tetrahydroxychalcone + 3 CO(2)  (intracellular)
   Genes: MetaCyc_GH5Q_1095_MONOMER

496. R03758, EC 1.1.1.103
   2 H(+) + L-2-amino-3-oxobutanoate ⇌ ammonioacetone + CO(2)  (intracellular)

497. MNXR63219_i
   H(+) + a 2(R)-hydroperoxy fatty acid ⇌ CO(2) + H2O + fatty aldehyde  (intracellular)

498. MNXR64148_i, EC 1.2.1.-
   H2O + fatty aldehyde + NAD(+) ⇌ 2 H(+) + NADH(2-) + a straight chain 2,3,4-saturated fatty acid  (intracellular)

499. MNXR64149_i, EC 6.2.1.-
   diphosphate(3-) + AMP + a straight chain 2,3,4-saturated fatty acyl CoA ⇌ CoA + ATP + a straight chain 2,3,4-saturated fatty acid  (intracellular)

500. MNXR23949_i, EC 1.3.1.9
   H(+) + NADH(2-) + a trans hex-2-enoyl-[acp] ⇌ a hexanoyl-[acp] + NAD(+)  (intracellular)

501. MNXR23952_i, EC 1.3.1.9
   H(+) + NADH(2-) + a trans dodec-2-enoyl-[acp] ⇌ a dodecanoyl-[acp] + NAD(+)  (intracellular)

502. MNXR23951_i, EC 1.3.1.9
   H(+) + NADH(2-) + a trans-Δ2-decenoyl-[acp] ⇌ a decanoyl-[acp] + NAD(+)  (intracellular)

503. MNXR23954_i, EC 1.3.1.9
   H(+) + NADH(2-) + a trans hexadecenoyl-[acp] ⇌ a palmitoyl-[acp] + NAD(+)  (intracellular)

504. acyl-[acyl-carrier-protein]:NAD+ oxidoreductase, EC 1.3.1.9
   H(+) + NADH(2-) + a trans-2-enoyl-[acyl-carrier protein] ⇌ NAD(+) + acyl-[acyl-carrier protein]  (intracellular)
   Genes: MetaCyc_GH5Q_855_MONOMER or MetaCyc_GH5Q_1286_MONOMER

505. MNXR22345_i, EC 1.1.1.35
   H(+) + NADH(2-) + 3-[(3aS,4S,5R,7aS)-5-hydroxy-7a-methyl-1-oxo-octahydro-1H-inden-4-yl]-3-oxopropanoyl-CoA ⇌ NAD(+) + 3-[(3aS,4S,5R,7aS)-5-hydroxy-7a-methyl-1-oxo-octahydro-1H-inden-4-yl]-3-hydroxypropanoyl-CoA  (intracellular)

506. MNXR22344_i, EC 4.2.1.-
   H2O + (2E)-3-[(3aS,4S,5R,7aS)-5-hydroxy-7a-methyl-1-oxo-octahydro-1H-inden-4-yl]prop-2-enoyl-CoA ⇌ 3-[(3aS,4S,5R,7aS)-5-hydroxy-7a-methyl-1-oxo-octahydro-1H-inden-4-yl]-3-hydroxypropanoyl-CoA  (intracellular)

507. RXN66-479
   phytenal: C20H38O + NAD(+) + H2O ⇌ phytenate: C20H37O2 + NADH(2-) + 2 H(+)  (intracellular)
   Genes: MetaCyc_GH5Q_4430_MONOMER

508. MNXR9877_i, EC 3.6.1.18, 3.6.1.22, 3.6.1.9
   2 H(+) + AMP + NMNH ⇌ NADH(2-) + H2O  (intracellular)
   Genes: MetaCyc_GH5Q_2566_MONOMER

509. MNXR22349_i
   NADH(2-) + H2O ⇌ (6R)-6beta-hydroxy-1,4,5,6-tetrahydronicotinamide adenine dinucleotide  (intracellular)

510. MNXR22348_i
   NADH(2-) + H2O ⇌ (6S)-6beta-hydroxy-1,4,5,6-tetrahydronicotinamide adenine dinucleotide  (intracellular)

511. L-iditol:NAD+ 2-oxidoreductase, EC 1.1.1.14
   H(+) + NADH(2-) + L-sorbopyranose ⇌ L-iditol + NAD(+)  (intracellular)
   Genes: MetaCyc_GH5Q_1946_MONOMER or MetaCyc_GH5Q_2380_MONOMER or MetaCyc_GH5Q_3967_MONOMER

512. MNXR61918_i, EC 1.1.1.116
   H(+) + NADH(2-) + D-arabinono-1,4-lactone ⇌ D-lyxose + NAD(+)  (intracellular)
   Genes: MetaCyc_GH5Q_3966_MONOMER

513. MNXR24001_i, EC 1.2.1.3
   H2O + NAD(+) + 3-dimethylsulfoniopropionaldehyde ⇌ 2 H(+) + NADH(2-) + S,S-dimethyl-beta-propiothetin  (intracellular)
   Genes: MetaCyc_GH5Q_4430_MONOMER

514. RXN66-480
   phytenate: C20H37O2 + ATP + CoA ⇌ phytenoyl-CoA: C41H68N7O17P3S + AMP + diphosphate(3-)  (intracellular)
   Genes: MetaCyc_GH5Q_4699_MONOMER

515. MNXR2015_i, EC 6.2.1.3
   diphosphate(3-) + AMP + linoleoyl-CoA(4-) ⇌ CoA + linoleate + ATP  (intracellular)
   Genes: MetaCyc_GH5Q_4699_MONOMER

516. MNXR22988_i, EC 6.2.1.3
   diphosphate(3-) + AMP + acyl-CoA ⇌ CoA + ATP + oleate  (intracellular)
   Genes: MetaCyc_GH5Q_4699_MONOMER

517. MNXR2010_i, EC 6.2.1.3
   diphosphate(3-) + AMP + oleoyl-CoA(4-) ⇌ CoA + ATP + oleate  (intracellular)
   Genes: MetaCyc_GH5Q_4699_MONOMER

518. MNXR22237_i, EC 3.1.1.1
   H2O + an all-trans-retinyl ester ⇌ oleate + all-trans-retinol  (intracellular)
   Genes: MetaCyc_GH5Q_107_MONOMER or MetaCyc_GH5Q_710_MONOMER or MetaCyc_GH5Q_1539_MONOMER or MetaCyc_GH5Q_1753_MONOMER or MetaCyc_GH5Q_2121_MONOMER or MetaCyc_GH5Q_2766_MONOMER

519. MNXR55353_i, EC 6.2.1.3
   diphosphate(3-) + (Z)-15-tetracosenoyl-CoA + AMP ⇌ CoA + ATP + nervonate  (intracellular)
   Genes: MetaCyc_GH5Q_4699_MONOMER

520. MNXR2041_i, EC 6.2.1.2, 6.2.1.3
   diphosphate(3-) + AMP + octanoyl-CoA(4-) ⇌ CoA + ATP + octanoate  (intracellular)

521. diphosphate phosphohydrolase, EC 3.6.1.1
   H(+) + 2 phosphate ⇌ diphosphate(3-) + H2O  (intracellular)
   Genes: MetaCyc_GH5Q_589_MONOMER or MetaCyc_GH5Q_2159_MONOMER

522. RXN66-484
   pristanate + CoA + ATP ⇌ pristanoyl-CoA + diphosphate(3-) + AMP  (intracellular)

523. MNXR22341_i, EC 6.2.1.3
   diphosphate(3-) + AMP + 3-[(3aS,4S,7aS)-7a-methyl-1,5-dioxo-octahydro-1H-inden-4-yl]propanoyl-CoA ⇌ CoA + ATP + 9,17-dioxo-1,2,3,4,10,19-hexanorandrostan-5-oate  (intracellular)
   Genes: MetaCyc_GH5Q_4699_MONOMER